Citrate cycle (TCA cycle) in Gardnerella vaginalis 5-1
Subsystem of 682148.3 (emmamglass/Gardnerella_Pangenome), a genome-scale metabolic model of Gardnerella vaginalis 5-1. It holds 3 reactions and 4 genes.
The model file names no subsystems; reactions are grouped by the subsystem or pathway that their identifiers have in BiGG, VMH, KEGG or MetaCyc, so a group may be only a fragment of its pathway.
The model names genes by KEGG entries, such as gva:HMPREF0424_0867. These are probably homologs, not this organism's own genes.

reaction | equation | compartment | EC | gene rule | PMID
Complex_II | Succinate + Q ⇌ Fumarate + QH2 | cytosol | 1.3.5.1 | gva:HMPREF0424_0867 or gva:HMPREF0424_0636 | -
Fumarate Hydratase | L-Malate ⇌ H2O + Fumarate | cytosol | 4.2.1.2 | ccv:CCV52592_0433 | -
Malate Dehydrogenase (Nad) | NAD + L-Malate ⇌ NADH + Oxaloacetate + H+ | cytosol | 1.1.1.299, 1.1.1.37 | gva:HMPREF0424_0584 | -